One subsystem of KBase model GCF_000015125.1, a genome-scale metabolic model of Chlorobium phaeobacteroides DSM 266: 14 reactions and 8 genes.
The model file names no subsystems; reactions are grouped by the subsystem or pathway that their identifiers have in BiGG, VMH, KEGG or MetaCyc, so a group may be only a fragment of its pathway.

1. dimethyallyl diphosphate:NADP+ oxidoreductase, EC 1.17.1.2
   NADPH + H+ + 1-Hydroxy-2-methyl-2-butenyl 4-diphosphate → H2O + NADP + DMAPP  (cytosol)
   Genes: CPHA266_RS02150
   KEGG R07219

2. Isopentenyl-diphosphate delta3-delta2-isomerase, EC 5.3.3.2
   Isopentenyldiphosphate ⇌ DMAPP  (cytosol)
   Genes: CPHA266_RS01980
   KEGG R01123

3. Dimethylallyl-diphosphate:isopentenyl-diphosphate, EC 2.5.1.1
   Isopentenyldiphosphate + DMAPP → PPi + H+ + Geranyldiphosphate  (cytosol)
   Genes: CPHA266_RS01975
   KEGG R01658

4. Geranyl-diphosphate:isopentenyl-diphosphate geranyltrans-transferase, EC 2.5.1.10
   Isopentenyldiphosphate + Geranyldiphosphate → PPi + H+ + Farnesyldiphosphate  (cytosol)
   Genes: CPHA266_RS01975
   KEGG R02003

5. trans,trans-Farnesyl-diphosphate:isopentenyl-diphosphate farnesyltranstransferase, EC 2.5.1.29
   Isopentenyldiphosphate + Farnesyldiphosphate → PPi + H+ + Geranylgeranyl diphosphate  (cytosol)
   Genes: CPHA266_RS01975
   KEGG R02061

6. Undecaprenyl diphosphate synthase, EC 2.5.1.31
   8 Isopentenyldiphosphate + Farnesyldiphosphate ⇌ 8 PPi + 8 H+ + Bactoprenyl diphosphate  (cytosol)
   Genes: CPHA266_RS02070

7. (2E,6E)-farnesyl-diphosphate:isopentenyl-diphosphate farnesyltranstransferase (adding 3 isopentenyl units), EC 2.5.1.83
   3 Isopentenyldiphosphate + Farnesyldiphosphate → 3 PPi + 3 H+ + all-trans-Hexaprenyl diphosphate  (cytosol)
   KEGG R09245

8. 1-Deoxy-D-xylulose-5-phosphate isomeroreductase, EC 1.1.1.267
   NADP + 2-C-methyl-D-erythritol4-phosphate ⇌ NADPH + H+ + 1-deoxy-D-xylulose5-phosphate  (cytosol)
   Genes: CPHA266_RS13900
   KEGG R05688

9. 1-hydroxy-2-methyl-2-(E)-butenyl 4-diphosphate reductase (dmpp), EC 1.17.1.2
   NADH + H+ + 1-Hydroxy-2-methyl-2-butenyl 4-diphosphate → H2O + NAD + DMAPP  (cytosol)
   Genes: CPHA266_RS02150
   KEGG R08210

10. isopentenyl-diphosphate:NAD+ oxidoreductase, EC 1.17.1.2
   NADH + H+ + 1-Hydroxy-2-methyl-2-butenyl 4-diphosphate → H2O + NAD + Isopentenyldiphosphate  (cytosol)
   Genes: CPHA266_RS02150
   KEGG R08209

11. CTP: 2-C-Methyl-D-erythritol 4-phosphate cytidylyltransferase, EC 2.7.7.60
   CTP + 2-C-methyl-D-erythritol4-phosphate ⇌ PPi + 4--cytidine5-diphospho-2-C-methyl-D-erythritol  (cytosol)
   Genes: CPHA266_RS08505
   KEGG R05633

12. ATP:4-(Cytidine 5'-diphospho)-2-C-methyl-D-erythritol 2-phosphotransferase, EC 2.7.1.148
   ATP + 4--cytidine5-diphospho-2-C-methyl-D-erythritol ⇌ ADP + H+ + 2-phospho-4--cytidine5-diphospho-2-C-methyl-D-erythritol  (cytosol)
   Genes: CPHA266_RS09750
   KEGG R05634

13. 2-Phospho-4-(cytidine 5'-diphospho)-2-C-methyl-D-erythritol CMP-lyase (cyclizing), EC 4.6.1.12
   2-phospho-4--cytidine5-diphospho-2-C-methyl-D-erythritol ⇌ CMP + 2-C-methyl-D-erythritol2-4-cyclodiphosphate  (cytosol)
   Genes: CPHA266_RS03070
   KEGG R05637

14. isopentenyl-diphosphate:NAD(P)+ oxidoreductase, EC 1.17.1.2
   NADPH + H+ + 1-Hydroxy-2-methyl-2-butenyl 4-diphosphate → H2O + NADP + Isopentenyldiphosphate  (cytosol)
   Genes: CPHA266_RS02150
   KEGG R05884

Genes: CPHA266_RS02150, CPHA266_RS01975, CPHA266_RS13900, CPHA266_RS01980, CPHA266_RS03070, CPHA266_RS09750, CPHA266_RS08505, CPHA266_RS02070

Subsystem: Terpenoid backbone biosynthesis